A KEGG organism pathway
Organism: Frischella perrara (Prokaryotes > Bacteria > other Gammaproteobacteria > Frischella) (part 1 of 5)
Projected from a reference pathway through KEGG orthologs, so not all of it need apply to this organism.

[Reaction sequence 1]
(1) Acetyl-[acyl-carrier protein] + Malonyl-[acyl-carrier protein] <=> Acetoacetyl-[acp]. Acetyl-[acyl-carrier protein] + Malonyl-[acyl-carrier protein] <=> Acetoacetyl-[acp] + CO2 + Acyl-carrier protein (R04355, EC 2.3.1.179, 2.3.1.41). Catalysed by 3-oxoacyl-[acyl-carrier-protein] synthase I: FPB0191_01389, FPB0191_01928; 3-oxoacyl-[acyl-carrier-protein] synthase II: FPB0191_00239, FPB0191_01416, FPB0191_01931.
(2) Acetoacetyl-[acp] <=> (3R)-3-Hydroxybutanoyl-[acyl-carrier protein]. (3R)-3-Hydroxybutanoyl-[acyl-carrier protein] + NADP+ <=> Acetoacetyl-[acp] + NADPH + H+ (R04533, EC 1.1.1.100). Catalysed by 3-oxoacyl-[acyl-carrier protein] reductase: FPB0191_00237, FPB0191_01418, FPB0191_01930.
(3) (3R)-3-Hydroxybutanoyl-[acyl-carrier protein] <=> But-2-enoyl-[acyl-carrier protein]. (3R)-3-Hydroxybutanoyl-[acyl-carrier protein] <=> But-2-enoyl-[acyl-carrier protein] + H2O (R04428, EC 4.2.1.59). Catalysed by 3-hydroxyacyl-[acyl-carrier protein] dehydratase / trans-2-decenoyl-[acyl-carrier protein] isomerase: FPB0191_00735; 3-hydroxyacyl-[acyl-carrier-protein] dehydratase: FPB0191_00069.
(4) But-2-enoyl-[acyl-carrier protein] <=> Butyryl-[acp]. Butyryl-[acp] + NAD+ <=> But-2-enoyl-[acyl-carrier protein] + NADH + H+ (R04429, EC 1.3.1.9). Catalysed by enoyl-[acyl-carrier protein] reductase / trans-2-enoyl-CoA reductase (NAD+): FPB0191_01163.
(5) Butyryl-[acp] + Malonyl-[acyl-carrier protein] <=> 3-Oxohexanoyl-[acp]. Butyryl-[acp] + Malonyl-[acyl-carrier protein] <=> 3-Oxohexanoyl-[acp] + CO2 + Acyl-carrier protein (R04952, EC 2.3.1.179, 2.3.1.41). Catalysed by 3-oxoacyl-[acyl-carrier-protein] synthase I: FPB0191_01389, FPB0191_01928; 3-oxoacyl-[acyl-carrier-protein] synthase II: FPB0191_00239, FPB0191_01416, FPB0191_01931.
(6) 3-Oxohexanoyl-[acp] <=> (3R)-3-Hydroxyhexanoyl-[acyl-carrier protein]. (3R)-3-Hydroxyhexanoyl-[acyl-carrier protein] + NADP+ <=> 3-Oxohexanoyl-[acp] + NADPH + H+ (R04953, EC 1.1.1.100). Catalysed by 3-oxoacyl-[acyl-carrier protein] reductase: FPB0191_00237, FPB0191_01418, FPB0191_01930.
(7) (3R)-3-Hydroxyhexanoyl-[acyl-carrier protein] <=> trans-Hex-2-enoyl-[acp]. (3R)-3-Hydroxyhexanoyl-[acyl-carrier protein] <=> trans-Hex-2-enoyl-[acp] + H2O (R04954, EC 4.2.1.59). Catalysed by 3-hydroxyacyl-[acyl-carrier protein] dehydratase / trans-2-decenoyl-[acyl-carrier protein] isomerase: FPB0191_00735; 3-hydroxyacyl-[acyl-carrier-protein] dehydratase: FPB0191_00069.
(8) trans-Hex-2-enoyl-[acp] <=> Hexanoyl-[acp]. Hexanoyl-[acp] + NAD+ <=> trans-Hex-2-enoyl-[acp] + NADH + H+ (R04955, EC 1.3.1.9). Catalysed by enoyl-[acyl-carrier protein] reductase / trans-2-enoyl-CoA reductase (NAD+): FPB0191_01163.
(9) Hexanoyl-[acp] + Malonyl-[acyl-carrier protein] <=> 3-Oxooctanoyl-[acp]. Hexanoyl-[acp] + Malonyl-[acyl-carrier protein] <=> 3-Oxooctanoyl-[acp] + CO2 + Acyl-carrier protein (R04957, EC 2.3.1.179, 2.3.1.41). Catalysed by 3-oxoacyl-[acyl-carrier-protein] synthase I: FPB0191_01389, FPB0191_01928; 3-oxoacyl-[acyl-carrier-protein] synthase II: FPB0191_00239, FPB0191_01416, FPB0191_01931.
(10) 3-Oxooctanoyl-[acp] <=> (3R)-3-Hydroxyoctanoyl-[acyl-carrier protein]. (3R)-3-Hydroxyoctanoyl-[acyl-carrier protein] + NADP+ <=> 3-Oxooctanoyl-[acp] + NADPH + H+ (R04536, EC 1.1.1.100). Catalysed by 3-oxoacyl-[acyl-carrier protein] reductase: FPB0191_00237, FPB0191_01418, FPB0191_01930.
(11) (3R)-3-Hydroxyoctanoyl-[acyl-carrier protein] <=> trans-Oct-2-enoyl-[acp]. (3R)-3-Hydroxyoctanoyl-[acyl-carrier protein] <=> trans-Oct-2-enoyl-[acp] + H2O (R04537, EC 4.2.1.59). Catalysed by 3-hydroxyacyl-[acyl-carrier protein] dehydratase / trans-2-decenoyl-[acyl-carrier protein] isomerase: FPB0191_00735; 3-hydroxyacyl-[acyl-carrier-protein] dehydratase: FPB0191_00069.
(12) trans-Oct-2-enoyl-[acp] <=> Octanoyl-[acp]. Octanoyl-[acp] + NAD+ <=> trans-Oct-2-enoyl-[acp] + NADH + H+ (R04958, EC 1.3.1.9). Catalysed by enoyl-[acyl-carrier protein] reductase / trans-2-enoyl-CoA reductase (NAD+): FPB0191_01163.
(13) Octanoyl-[acp] + Malonyl-[acyl-carrier protein] <=> 3-Oxodecanoyl-[acp]. Octanoyl-[acp] + Malonyl-[acyl-carrier protein] <=> 3-Oxodecanoyl-[acp] + CO2 + Acyl-carrier protein (R04960, EC 2.3.1.179, 2.3.1.41). Catalysed by 3-oxoacyl-[acyl-carrier-protein] synthase I: FPB0191_01389, FPB0191_01928; 3-oxoacyl-[acyl-carrier-protein] synthase II: FPB0191_00239, FPB0191_01416, FPB0191_01931.
(14) 3-Oxodecanoyl-[acp] <=> (3R)-3-Hydroxydecanoyl-[acyl-carrier protein]. (3R)-3-Hydroxydecanoyl-[acyl-carrier protein] + NADP+ <=> 3-Oxodecanoyl-[acp] + NADPH (R04534, EC 1.1.1.100). Catalysed by 3-oxoacyl-[acyl-carrier protein] reductase: FPB0191_00237, FPB0191_01418, FPB0191_01930.
(15) (3R)-3-Hydroxydecanoyl-[acyl-carrier protein] <=> trans-Dec-2-enoyl-[acp]. (3R)-3-Hydroxydecanoyl-[acyl-carrier protein] <=> trans-Dec-2-enoyl-[acp] + H2O (R04535, EC 4.2.1.59). Catalysed by 3-hydroxyacyl-[acyl-carrier protein] dehydratase / trans-2-decenoyl-[acyl-carrier protein] isomerase: FPB0191_00735; 3-hydroxyacyl-[acyl-carrier-protein] dehydratase: FPB0191_00069.
(16) trans-Dec-2-enoyl-[acp] <=> Decanoyl-[acp]. Decanoyl-[acp] + NAD+ <=> trans-Dec-2-enoyl-[acp] + NADH + H+ (R04961, EC 1.3.1.9). Catalysed by enoyl-[acyl-carrier protein] reductase / trans-2-enoyl-CoA reductase (NAD+): FPB0191_01163.
(17) Decanoyl-[acp] + Malonyl-[acyl-carrier protein] <=> 3-Oxododecanoyl-[acp]. Decanoyl-[acp] + Malonyl-[acyl-carrier protein] <=> 3-Oxododecanoyl-[acp] + CO2 + Acyl-carrier protein (R04963, EC 2.3.1.179, 2.3.1.41). Catalysed by 3-oxoacyl-[acyl-carrier-protein] synthase I: FPB0191_01389, FPB0191_01928; 3-oxoacyl-[acyl-carrier-protein] synthase II: FPB0191_00239, FPB0191_01416, FPB0191_01931.
(18) 3-Oxododecanoyl-[acp] <=> (3R)-3-Hydroxydodecanoyl-[acyl-carrier protein]. (3R)-3-Hydroxydodecanoyl-[acyl-carrier protein] + NADP+ <=> 3-Oxododecanoyl-[acp] + NADPH + H+ (R04964, EC 1.1.1.100). Catalysed by 3-oxoacyl-[acyl-carrier protein] reductase: FPB0191_00237, FPB0191_01418, FPB0191_01930.
(19) (3R)-3-Hydroxydodecanoyl-[acyl-carrier protein] <=> trans-Dodec-2-enoyl-[acp]. (3R)-3-Hydroxydodecanoyl-[acyl-carrier protein] <=> trans-Dodec-2-enoyl-[acp] + H2O (R04965, EC 4.2.1.59). Catalysed by 3-hydroxyacyl-[acyl-carrier protein] dehydratase / trans-2-decenoyl-[acyl-carrier protein] isomerase: FPB0191_00735; 3-hydroxyacyl-[acyl-carrier-protein] dehydratase: FPB0191_00069.
(20) trans-Dodec-2-enoyl-[acp] <=> Dodecanoyl-[acyl-carrier protein]. Dodecanoyl-[acyl-carrier protein] + NAD+ <=> trans-Dodec-2-enoyl-[acp] + NADH + H+ (R04724, EC 1.3.1.9). Catalysed by enoyl-[acyl-carrier protein] reductase / trans-2-enoyl-CoA reductase (NAD+): FPB0191_01163.
(21) Dodecanoyl-[acyl-carrier protein] + Malonyl-[acyl-carrier protein] <=> 3-Oxotetradecanoyl-[acp]. Dodecanoyl-[acyl-carrier protein] + Malonyl-[acyl-carrier protein] <=> 3-Oxotetradecanoyl-[acp] + CO2 + Acyl-carrier protein (R04726, EC 2.3.1.179, 2.3.1.41). Catalysed by 3-oxoacyl-[acyl-carrier-protein] synthase I: FPB0191_01389, FPB0191_01928; 3-oxoacyl-[acyl-carrier-protein] synthase II: FPB0191_00239, FPB0191_01416, FPB0191_01931.
(22) 3-Oxotetradecanoyl-[acp] <=> (3R)-3-Hydroxytetradecanoyl-[acyl-carrier protein]. (3R)-3-Hydroxytetradecanoyl-[acyl-carrier protein] + NADP+ <=> 3-Oxotetradecanoyl-[acp] + NADPH + H+ (R04566, EC 1.1.1.100). Catalysed by 3-oxoacyl-[acyl-carrier protein] reductase: FPB0191_00237, FPB0191_01418, FPB0191_01930.
(23) (3R)-3-Hydroxytetradecanoyl-[acyl-carrier protein] <=> trans-Tetradec-2-enoyl-[acp]. (3R)-3-Hydroxytetradecanoyl-[acyl-carrier protein] <=> trans-Tetradec-2-enoyl-[acp] + H2O (R04568, EC 4.2.1.59). Catalysed by 3-hydroxyacyl-[acyl-carrier protein] dehydratase / trans-2-decenoyl-[acyl-carrier protein] isomerase: FPB0191_00735; 3-hydroxyacyl-[acyl-carrier-protein] dehydratase: FPB0191_00069.
(24) trans-Tetradec-2-enoyl-[acp] <=> Tetradecanoyl-[acp]. Tetradecanoyl-[acp] + NAD+ <=> trans-Tetradec-2-enoyl-[acp] + NADH + H+ (R04966, EC 1.3.1.9). Catalysed by enoyl-[acyl-carrier protein] reductase / trans-2-enoyl-CoA reductase (NAD+): FPB0191_01163.
(25) Tetradecanoyl-[acp] + Malonyl-[acyl-carrier protein] <=> 3-Oxohexadecanoyl-[acp]. Tetradecanoyl-[acp] + Malonyl-[acyl-carrier protein] <=> 3-Oxohexadecanoyl-[acp] + CO2 + Acyl-carrier protein (R04968, EC 2.3.1.179, 2.3.1.41). Catalysed by 3-oxoacyl-[acyl-carrier-protein] synthase I: FPB0191_01389, FPB0191_01928; 3-oxoacyl-[acyl-carrier-protein] synthase II: FPB0191_00239, FPB0191_01416, FPB0191_01931.
(26) 3-Oxohexadecanoyl-[acp] <=> (3R)-3-Hydroxypalmitoyl-[acyl-carrier protein]. (3R)-3-Hydroxypalmitoyl-[acyl-carrier protein] + NADP+ <=> 3-Oxohexadecanoyl-[acp] + NADPH + H+ (R04543, EC 1.1.1.100). Catalysed by 3-oxoacyl-[acyl-carrier protein] reductase: FPB0191_00237, FPB0191_01418, FPB0191_01930.
(27) (3R)-3-Hydroxypalmitoyl-[acyl-carrier protein] <=> trans-Hexadec-2-enoyl-[acp]. (3R)-3-Hydroxypalmitoyl-[acyl-carrier protein] <=> trans-Hexadec-2-enoyl-[acp] + H2O (R04544, EC 4.2.1.59). Catalysed by 3-hydroxyacyl-[acyl-carrier protein] dehydratase / trans-2-decenoyl-[acyl-carrier protein] isomerase: FPB0191_00735; 3-hydroxyacyl-[acyl-carrier-protein] dehydratase: FPB0191_00069.
(28) trans-Hexadec-2-enoyl-[acp] <=> Hexadecanoyl-[acp]. Hexadecanoyl-[acp] + NAD+ <=> trans-Hexadec-2-enoyl-[acp] + NADH + H+ (R04969, EC 1.3.1.9). Catalysed by enoyl-[acyl-carrier protein] reductase / trans-2-enoyl-CoA reductase (NAD+): FPB0191_01163.

[Reaction sequence 2 (genes listed for only part of it)]
(1) GTP <=> Formamidopyrimidine nucleoside triphosphate. GTP + H2O <=> Formamidopyrimidine nucleoside triphosphate (R00428, EC 3.5.4.16). Catalysed by GTP cyclohydrolase IA: FPB0191_00630.
(2) Formamidopyrimidine nucleoside triphosphate <=> 2,5-Diaminopyrimidine nucleoside triphosphate. Formamidopyrimidine nucleoside triphosphate + H2O <=> 2,5-Diaminopyrimidine nucleoside triphosphate + Formate (R05046, EC 3.5.4.16). Catalysed by GTP cyclohydrolase IA: FPB0191_00630.
(3) 2,5-Diaminopyrimidine nucleoside triphosphate <=> 2,5-Diamino-6-(5'-triphosphoryl-3',4'-trihydroxy-2'-oxopentyl)-amino-4-oxopyrimidine (R05048, EC 3.5.4.16). Catalysed by GTP cyclohydrolase IA: FPB0191_00630.
(4) 2,5-Diamino-6-(5'-triphosphoryl-3',4'-trihydroxy-2'-oxopentyl)-amino-4-oxopyrimidine <=> 7,8-Dihydroneopterin 3'-triphosphate. 7,8-Dihydroneopterin 3'-triphosphate + H2O <=> 2,5-Diamino-6-(5'-triphosphoryl-3',4'-trihydroxy-2'-oxopentyl)-amino-4-oxopyrimidine (R04639, EC 3.5.4.16). Catalysed by GTP cyclohydrolase IA: FPB0191_00630.
(5) 7,8-Dihydroneopterin 3'-triphosphate <=> Dihydroneopterin phosphate. 7,8-Dihydroneopterin 3'-triphosphate + H2O <=> Dihydroneopterin phosphate + Diphosphate (R04638, EC 3.6.1.67). Catalysed by dihydroneopterin triphosphate diphosphatase: FPB0191_01319.
(6) Dihydroneopterin phosphate <=> 7,8-Dihydroneopterin. Reaction R04621. No gene is listed for this step.
(7) 7,8-Dihydroneopterin <=> 6-(Hydroxymethyl)-7,8-dihydropterin. 7,8-Dihydroneopterin <=> Glycolaldehyde + 6-(Hydroxymethyl)-7,8-dihydropterin (R03504, EC 4.1.2.25). Catalysed by 7,8-dihydroneopterin aldolase/epimerase/oxygenase: FPB0191_01358.
(8) 6-(Hydroxymethyl)-7,8-dihydropterin <=> 6-Hydroxymethyl-7,8-dihydropterin diphosphate. ATP + 6-(Hydroxymethyl)-7,8-dihydropterin <=> AMP + 6-Hydroxymethyl-7,8-dihydropterin diphosphate (R03503, EC 2.7.6.3). Catalysed by 2-amino-4-hydroxy-6-hydroxymethyldihydropteridine diphosphokinase: FPB0191_01964.
(9) From the product of step 7: 6-(Hydroxymethyl)-7,8-dihydropterin <=> Dihydropteroate. 6-(Hydroxymethyl)-7,8-dihydropterin + 4-Aminobenzoate <=> Dihydropteroate + H2O (R03066, EC 2.5.1.15). Catalysed by dihydropteroate synthase: FPB0191_00279.
(10) From the product of step 8: 6-Hydroxymethyl-7,8-dihydropterin diphosphate <=> Dihydropteroate. 6-Hydroxymethyl-7,8-dihydropterin diphosphate + 4-Aminobenzoate <=> Diphosphate + Dihydropteroate (R03067, EC 2.5.1.15). Catalysed by dihydropteroate synthase: FPB0191_00279.
(11) Dihydropteroate <=> Dihydrofolate. ATP + Dihydropteroate + L-Glutamate <=> ADP + Orthophosphate + Dihydrofolate (R02237, EC 6.3.2.12, 6.3.2.17). Catalysed by dihydrofolate synthase / folylpolyglutamate synthase: FPB0191_02003.
(12) Dihydrofolate <=> Tetrahydrofolate. Tetrahydrofolate + NAD+ <=> Dihydrofolate + NADH + H+ (R00936, EC 1.5.1.3). Catalysed by dihydrofolate reductase: FPB0191_02039. Alternatively: Tetrahydrofolate + NADP+ <=> Dihydrofolate + NADPH + H+ (R00939, EC 1.5.1.3). Catalysed by dihydrofolate reductase: FPB0191_02039.

[Reaction sequence 3]
(1) beta-D-Glucose 6-phosphate <=> D-Glucono-1,5-lactone 6-phosphate. beta-D-Glucose 6-phosphate + NADP+ <=> D-Glucono-1,5-lactone 6-phosphate + NADPH + H+ (R02736, EC 1.1.1.363, 1.1.1.49). Catalysed by glucose-6-phosphate 1-dehydrogenase: FPB0191_01676. Alternatively: beta-D-Glucose 6-phosphate + NAD+ <=> D-Glucono-1,5-lactone 6-phosphate + NADH + H+ (R10907, EC 1.1.1.363). Catalysed by glucose-6-phosphate 1-dehydrogenase: FPB0191_01676.
(2) D-Glucono-1,5-lactone 6-phosphate <=> 6-Phospho-D-gluconate. D-Glucono-1,5-lactone 6-phosphate + H2O <=> 6-Phospho-D-gluconate (R02035, EC 3.1.1.31). Catalysed by 6-phosphogluconolactonase: FPB0191_01677.
(3) 6-Phospho-D-gluconate <=> D-Ribulose 5-phosphate. 6-Phospho-D-gluconate + NADP+ <=> D-Ribulose 5-phosphate + CO2 + NADPH + H+ (R01528, EC 1.1.1.44). Catalysed by 6-phosphogluconate dehydrogenase: FPB0191_00831. Alternatively: 6-Phospho-D-gluconate + NAD+ <=> D-Ribulose 5-phosphate + CO2 + NADH + H+ (R10221, EC 1.1.1.343). Catalysed by 6-phosphogluconate dehydrogenase: FPB0191_00831.
(4) D-Ribulose 5-phosphate <=> D-Xylulose 5-phosphate (R01529, EC 5.1.3.1). Catalysed by ribulose-phosphate 3-epimerase: FPB0191_02040.
(5) From the product of step 3: D-Ribulose 5-phosphate <=> D-Ribose 5-phosphate. D-Ribose 5-phosphate <=> D-Ribulose 5-phosphate (R01056, EC 5.3.1.6). Catalysed by ribose 5-phosphate isomerase A: FPB0191_00016.
(6) D-Ribose 5-phosphate + D-Xylulose 5-phosphate <=> Sedoheptulose 7-phosphate + D-Glyceraldehyde 3-phosphate. Sedoheptulose 7-phosphate + D-Glyceraldehyde 3-phosphate <=> D-Ribose 5-phosphate + D-Xylulose 5-phosphate (R01641, EC 2.2.1.1). Catalysed by transketolase: FPB0191_00497.
(7) Sedoheptulose 7-phosphate + D-Glyceraldehyde 3-phosphate <=> D-Erythrose 4-phosphate + D-Fructose 6-phosphate (R08575, EC 2.2.1.2). Catalysed by transaldolase: FPB0191_00498.
(8) D-Erythrose 4-phosphate + D-Xylulose 5-phosphate <=> D-Fructose 6-phosphate + D-Glyceraldehyde 3-phosphate. D-Fructose 6-phosphate + D-Glyceraldehyde 3-phosphate <=> D-Erythrose 4-phosphate + D-Xylulose 5-phosphate (R01067, EC 2.2.1.1). Catalysed by transketolase: FPB0191_00497.
(9) D-Fructose 6-phosphate <=> alpha-D-Glucose 6-phosphate. alpha-D-Glucose 6-phosphate <=> D-Fructose 6-phosphate (R13199, EC 5.3.1.9). Catalysed by glucose-6-phosphate isomerase: FPB0191_00087.
(10) alpha-D-Glucose 6-phosphate <=> beta-D-Glucose 6-phosphate (R02739, EC 5.1.3.15, 5.3.1.9). Catalysed by glucose-6-phosphate 1-epimerase: FPB0191_01669; glucose-6-phosphate isomerase: FPB0191_00087.

[Reaction sequence 4]
(1) Pyruvate <=> (S)-2-Acetolactate. (S)-2-Acetolactate + CO2 <=> 2 Pyruvate (R00226, EC 2.2.1.6). Catalysed by acetolactate synthase I/II/III large subunit: FPB0191_00757, FPB0191_01700; acetolactate synthase I/III small subunit: FPB0191_00758; acetolactate synthase II small subunit: FPB0191_01699.
(2) (S)-2-Acetolactate <=> 3-Hydroxy-3-methyl-2-oxobutanoic acid (R05071, EC 1.1.1.86). Catalysed by ketol-acid reductoisomerase: FPB0191_01376.
(3) 3-Hydroxy-3-methyl-2-oxobutanoic acid => (R)-2,3-Dihydroxy-3-methylbutanoate. (R)-2,3-Dihydroxy-3-methylbutanoate + NADP+ <=> 3-Hydroxy-3-methyl-2-oxobutanoic acid + NADPH + H+ (R04440, EC 1.1.1.86). Catalysed by ketol-acid reductoisomerase: FPB0191_01376.
* Alternative to steps 2-3: (S)-2-Acetolactate => (R)-2,3-Dihydroxy-3-methylbutanoate. (R)-2,3-Dihydroxy-3-methylbutanoate + NADP+ <=> (S)-2-Acetolactate + NADPH + H+ (R04439, EC 1.1.1.86). Catalysed by ketol-acid reductoisomerase: FPB0191_01376.
(4) (R)-2,3-Dihydroxy-3-methylbutanoate <=> 3-Methyl-2-oxobutanoic acid. (R)-2,3-Dihydroxy-3-methylbutanoate <=> 3-Methyl-2-oxobutanoic acid + H2O (R04441, EC 4.2.1.9). Catalysed by dihydroxy-acid dehydratase: FPB0191_01697.
(5) 3-Methyl-2-oxobutanoic acid <=> L-Valine. L-Valine + 2-Oxoglutarate <=> 3-Methyl-2-oxobutanoic acid + L-Glutamate (R01214, EC 2.6.1.42). Catalysed by branched-chain amino acid aminotransferase: FPB0191_01698.
(6) New starting compound: 2-Oxobutanoate <=> (S)-2-Aceto-2-hydroxybutanoate. Pyruvate + 2-Oxobutanoate <=> (S)-2-Aceto-2-hydroxybutanoate + CO2 (R08648, EC 2.2.1.6). Catalysed by acetolactate synthase I/II/III large subunit: FPB0191_00757, FPB0191_01700; acetolactate synthase I/III small subunit: FPB0191_00758; acetolactate synthase II small subunit: FPB0191_01699.
(7) (S)-2-Aceto-2-hydroxybutanoate <=> (R)-3-Hydroxy-3-methyl-2-oxopentanoate (R05069, EC 1.1.1.86). Catalysed by ketol-acid reductoisomerase: FPB0191_01376.
(8) (R)-3-Hydroxy-3-methyl-2-oxopentanoate => (R)-2,3-Dihydroxy-3-methylpentanoate. (R)-2,3-Dihydroxy-3-methylpentanoate + NADP+ <=> (R)-3-Hydroxy-3-methyl-2-oxopentanoate + NADPH + H+ (R05068, EC 1.1.1.86). Catalysed by ketol-acid reductoisomerase: FPB0191_01376.
(9) (R)-2,3-Dihydroxy-3-methylpentanoate <=> (S)-3-Methyl-2-oxopentanoic acid. (R)-2,3-Dihydroxy-3-methylpentanoate <=> (S)-3-Methyl-2-oxopentanoic acid + H2O (R05070, EC 4.2.1.9). Catalysed by dihydroxy-acid dehydratase: FPB0191_01697.
(10) (S)-3-Methyl-2-oxopentanoic acid <=> L-Isoleucine. L-Isoleucine + 2-Oxoglutarate <=> (S)-3-Methyl-2-oxopentanoic acid + L-Glutamate (R02199, EC 2.6.1.42). Catalysed by branched-chain amino acid aminotransferase: FPB0191_01698.

[Reaction sequence 5]
(1) 5-Phospho-alpha-D-ribose 1-diphosphate + L-Glutamine <=> 5-Phosphoribosylamine. 5-Phosphoribosylamine + Diphosphate + L-Glutamate <=> L-Glutamine + 5-Phospho-alpha-D-ribose 1-diphosphate + H2O (R01072, EC 2.4.2.14). Catalysed by amidophosphoribosyltransferase: FPB0191_02000.
(2) 5-Phosphoribosylamine <=> 5'-Phosphoribosylglycinamide. ATP + 5-Phosphoribosylamine + Glycine <=> ADP + Orthophosphate + 5'-Phosphoribosylglycinamide (R04144, EC 6.3.4.13). Catalysed by phosphoribosylamine---glycine ligase: FPB0191_02047.
(3) 5'-Phosphoribosylglycinamide <=> 5'-Phosphoribosyl-N-formylglycinamide. 10-Formyltetrahydrofolate + 5'-Phosphoribosylglycinamide <=> Tetrahydrofolate + 5'-Phosphoribosyl-N-formylglycinamide (R04325, EC 2.1.2.2). Catalysed by phosphoribosylglycinamide formyltransferase 1: FPB0191_00493.
(4) 5'-Phosphoribosyl-N-formylglycinamide <=> 2-(Formamido)-N1-(5'-phosphoribosyl)acetamidine. ATP + 5'-Phosphoribosyl-N-formylglycinamide + L-Glutamine + H2O <=> ADP + Orthophosphate + 2-(Formamido)-N1-(5'-phosphoribosyl)acetamidine + L-Glutamate (R04463, EC 6.3.5.3). Catalysed by phosphoribosylformylglycinamidine synthase: FPB0191_00333.
(5) 2-(Formamido)-N1-(5'-phosphoribosyl)acetamidine <=> Aminoimidazole ribotide. ATP + 2-(Formamido)-N1-(5'-phosphoribosyl)acetamidine <=> ADP + Orthophosphate + Aminoimidazole ribotide (R04208, EC 6.3.3.1). Catalysed by phosphoribosylformylglycinamidine cyclo-ligase: FPB0191_00494.
(6) Aminoimidazole ribotide <=> 5-Carboxyamino-1-(5-phospho-D-ribosyl)imidazole. ATP + Aminoimidazole ribotide + HCO3- <=> ADP + Orthophosphate + 5-Carboxyamino-1-(5-phospho-D-ribosyl)imidazole (R07404, EC 6.3.4.18). Catalysed by 5-(carboxyamino)imidazole ribonucleotide synthase: FPB0191_01547.
(7) 5-Carboxyamino-1-(5-phospho-D-ribosyl)imidazole <=> 1-(5-Phospho-D-ribosyl)-5-amino-4-imidazolecarboxylate (R07405, EC 5.4.99.18). Catalysed by 5-(carboxyamino)imidazole ribonucleotide mutase: FPB0191_01548.
(8) 1-(5-Phospho-D-ribosyl)-5-amino-4-imidazolecarboxylate <=> 1-(5'-Phosphoribosyl)-5-amino-4-(N-succinocarboxamide)-imidazole. ATP + 1-(5-Phospho-D-ribosyl)-5-amino-4-imidazolecarboxylate + L-Aspartate <=> ADP + Orthophosphate + 1-(5'-Phosphoribosyl)-5-amino-4-(N-succinocarboxamide)-imidazole (R04591, EC 6.3.2.6). Catalysed by phosphoribosylaminoimidazole-succinocarboxamide synthase: FPB0191_00853.
(9) 1-(5'-Phosphoribosyl)-5-amino-4-(N-succinocarboxamide)-imidazole <=> 1-(5'-Phosphoribosyl)-5-amino-4-imidazolecarboxamide. 1-(5'-Phosphoribosyl)-5-amino-4-(N-succinocarboxamide)-imidazole <=> Fumarate + 1-(5'-Phosphoribosyl)-5-amino-4-imidazolecarboxamide (R04559, EC 4.3.2.2). Catalysed by adenylosuccinate lyase: FPB0191_00746.
(10) 1-(5'-Phosphoribosyl)-5-amino-4-imidazolecarboxamide <=> 1-(5'-Phosphoribosyl)-5-formamido-4-imidazolecarboxamide. 10-Formyltetrahydrofolate + 1-(5'-Phosphoribosyl)-5-amino-4-imidazolecarboxamide <=> Tetrahydrofolate + 1-(5'-Phosphoribosyl)-5-formamido-4-imidazolecarboxamide (R04560, EC 2.1.2.3). Catalysed by phosphoribosylaminoimidazolecarboxamide formyltransferase / IMP cyclohydrolase: FPB0191_02046.
(11) 1-(5'-Phosphoribosyl)-5-formamido-4-imidazolecarboxamide <=> IMP. IMP + H2O <=> 1-(5'-Phosphoribosyl)-5-formamido-4-imidazolecarboxamide (R01127, EC 3.5.4.10). Catalysed by phosphoribosylaminoimidazolecarboxamide formyltransferase / IMP cyclohydrolase: FPB0191_02046.

[Reaction sequence 6]
(1) 5-Phospho-alpha-D-ribose 1-diphosphate <=> 1-(5-Phospho-D-ribosyl)-ATP. 1-(5-Phospho-D-ribosyl)-ATP + Diphosphate <=> ATP + 5-Phospho-alpha-D-ribose 1-diphosphate (R01071, EC 2.4.2.17). Catalysed by ATP phosphoribosyltransferase: FPB0191_01288.
(2) 1-(5-Phospho-D-ribosyl)-ATP <=> Phosphoribosyl-AMP. 1-(5-Phospho-D-ribosyl)-ATP + H2O <=> Phosphoribosyl-AMP + Diphosphate (R04035, EC 3.6.1.31). Catalysed by phosphoribosyl-AMP cyclohydrolase / phosphoribosyl-ATP pyrophosphohydrolase: FPB0191_01295.
(3) Phosphoribosyl-AMP <=> 5-(5-Phospho-D-ribosylaminoformimino)-1-(5-phosphoribosyl)-imidazole-4-carboxamide. Phosphoribosyl-AMP + H2O <=> 5-(5-Phospho-D-ribosylaminoformimino)-1-(5-phosphoribosyl)-imidazole-4-carboxamide (R04037, EC 3.5.4.19). Catalysed by phosphoribosyl-AMP cyclohydrolase / phosphoribosyl-ATP pyrophosphohydrolase: FPB0191_01295.
(4) 5-(5-Phospho-D-ribosylaminoformimino)-1-(5-phosphoribosyl)-imidazole-4-carboxamide <=> N-(5'-Phospho-D-1'-ribulosylformimino)-5-amino-1-(5''-phospho-D-ribosyl)-4-imidazolecarboxamide (R04640, EC 5.3.1.16). Catalysed by phosphoribosylformimino-5-aminoimidazole carboxamide ribotide isomerase: FPB0191_01293.
(5) N-(5'-Phospho-D-1'-ribulosylformimino)-5-amino-1-(5''-phospho-D-ribosyl)-4-imidazolecarboxamide <=> D-erythro-1-(Imidazol-4-yl)glycerol 3-phosphate. N-(5'-Phospho-D-1'-ribulosylformimino)-5-amino-1-(5''-phospho-D-ribosyl)-4-imidazolecarboxamide + L-Glutamine <=> D-erythro-1-(Imidazol-4-yl)glycerol 3-phosphate + 1-(5'-Phosphoribosyl)-5-amino-4-imidazolecarboxamide + L-Glutamate (R04558, EC 4.3.2.10). Catalysed by imidazole glycerol-phosphate synthase subunit HisF: FPB0191_01294; imidazole glycerol-phosphate synthase subunit HisH: FPB0191_01292.
(6) D-erythro-1-(Imidazol-4-yl)glycerol 3-phosphate <=> 3-(Imidazol-4-yl)-2-oxopropyl phosphate. D-erythro-1-(Imidazol-4-yl)glycerol 3-phosphate <=> 3-(Imidazol-4-yl)-2-oxopropyl phosphate + H2O (R03457, EC 4.2.1.19). Catalysed by imidazoleglycerol-phosphate dehydratase / histidinol-phosphatase: FPB0191_01291.
(7) 3-(Imidazol-4-yl)-2-oxopropyl phosphate <=> L-Histidinol phosphate. L-Histidinol phosphate + 2-Oxoglutarate <=> 3-(Imidazol-4-yl)-2-oxopropyl phosphate + L-Glutamate (R03243, EC 2.6.1.9). Catalysed by histidinol-phosphate aminotransferase: FPB0191_00121, FPB0191_01290.
(8) L-Histidinol phosphate <=> L-Histidinol. L-Histidinol phosphate + H2O <=> L-Histidinol + Orthophosphate (R03013, EC 3.1.3.15). Catalysed by imidazoleglycerol-phosphate dehydratase / histidinol-phosphatase: FPB0191_01291.
(9) L-Histidinol <=> L-Histidinal. L-Histidinol + NAD+ <=> L-Histidinal + NADH + H+ (R03012, EC 1.1.1.23). Catalysed by histidinol dehydrogenase: FPB0191_01289.
(10) L-Histidinal <=> L-Histidine. L-Histidinal + H2O + NAD+ <=> L-Histidine + NADH + H+ (R01163, EC 1.1.1.23). Catalysed by histidinol dehydrogenase: FPB0191_01289.

[Reaction sequence 7]
(1) L-Aspartate <=> 4-Phospho-L-aspartate. ATP + L-Aspartate <=> ADP + 4-Phospho-L-aspartate (R00480, EC 2.7.2.4). Catalysed by aspartate kinase: FPB0191_00478; bifunctional aspartokinase / homoserine dehydrogenase 1: FPB0191_01961.
(2) 4-Phospho-L-aspartate <=> L-Aspartate 4-semialdehyde. L-Aspartate 4-semialdehyde + Orthophosphate + NADP+ <=> 4-Phospho-L-aspartate + NADPH + H+ (R02291, EC 1.2.1.11). Catalysed by aspartate-semialdehyde dehydrogenase: FPB0191_00035.
(3) L-Aspartate 4-semialdehyde <=> (2S,4S)-4-Hydroxy-2,3,4,5-tetrahydrodipicolinate. L-Aspartate 4-semialdehyde + Pyruvate <=> (2S,4S)-4-Hydroxy-2,3,4,5-tetrahydrodipicolinate + H2O (R10147, EC 4.3.3.7). Catalysed by 4-hydroxy-tetrahydrodipicolinate synthase: FPB0191_00851.
(4) (2S,4S)-4-Hydroxy-2,3,4,5-tetrahydrodipicolinate <=> 2,3,4,5-Tetrahydrodipicolinate. 2,3,4,5-Tetrahydrodipicolinate + NAD+ + H2O <=> (2S,4S)-4-Hydroxy-2,3,4,5-tetrahydrodipicolinate + NADH + H+ (R04198, EC 1.17.1.8). Catalysed by 4-hydroxy-tetrahydrodipicolinate reductase: FPB0191_00368. Alternatively: 2,3,4,5-Tetrahydrodipicolinate + NADP+ + H2O <=> (2S,4S)-4-Hydroxy-2,3,4,5-tetrahydrodipicolinate + NADPH + H+ (R04199, EC 1.17.1.8). Catalysed by 4-hydroxy-tetrahydrodipicolinate reductase: FPB0191_00368.
(5) 2,3,4,5-Tetrahydrodipicolinate <=> N-Succinyl-2-L-amino-6-oxoheptanedioate. Succinyl-CoA + 2,3,4,5-Tetrahydrodipicolinate + H2O <=> CoA + N-Succinyl-2-L-amino-6-oxoheptanedioate (R04365, EC 2.3.1.117). Catalysed by 2,3,4,5-tetrahydropyridine-2,6-dicarboxylate N-succinyltransferase: FPB0191_01654.
(6) N-Succinyl-2-L-amino-6-oxoheptanedioate <=> N-Succinyl-LL-2,6-diaminoheptanedioate. N-Succinyl-LL-2,6-diaminoheptanedioate + 2-Oxoglutarate <=> N-Succinyl-2-L-amino-6-oxoheptanedioate + L-Glutamate (R04475, EC 2.6.1.17). Catalysed by acetylornithine/N-succinyldiaminopimelate aminotransferase: FPB0191_02320.
(7) N-Succinyl-LL-2,6-diaminoheptanedioate <=> LL-2,6-Diaminoheptanedioate. N-Succinyl-LL-2,6-diaminoheptanedioate + H2O <=> Succinate + LL-2,6-Diaminoheptanedioate (R02734, EC 3.5.1.18). Catalysed by succinyl-diaminopimelate desuccinylase: FPB0191_00754.
(8) LL-2,6-Diaminoheptanedioate <=> meso-2,6-Diaminoheptanedioate (R02735, EC 5.1.1.7). Catalysed by diaminopimelate epimerase: FPB0191_01312.
(9) meso-2,6-Diaminoheptanedioate <=> L-Lysine. meso-2,6-Diaminoheptanedioate <=> L-Lysine + CO2 (R00451, EC 4.1.1.20). Catalysed by diaminopimelate decarboxylase: FPB0191_01313.

[Reaction sequence 8]
(1) L-Glutamate <=> L-Glutamyl-tRNA(Glu). tRNA(Glu) + L-Glutamate + ATP <=> L-Glutamyl-tRNA(Glu) + Diphosphate + AMP (R05578, EC 6.1.1.17). Catalysed by glutamyl-tRNA synthetase: FPB0191_00056.
(2) L-Glutamyl-tRNA(Glu) <=> (S)-4-Amino-5-oxopentanoate. L-Glutamyl-tRNA(Glu) + NADPH + H+ <=> (S)-4-Amino-5-oxopentanoate + tRNA(Glu) + NADP+ (R04109, EC 1.2.1.70). Catalysed by glutamyl-tRNA reductase: FPB0191_01088.
(3) (S)-4-Amino-5-oxopentanoate <=> 5-Aminolevulinate. 5-Aminolevulinate <=> (S)-4-Amino-5-oxopentanoate (R02272, EC 5.4.3.8). Catalysed by glutamate-1-semialdehyde 2,1-aminomutase: FPB0191_01074.
(4) 5-Aminolevulinate <=> Porphobilinogen. 2 5-Aminolevulinate <=> Porphobilinogen + 2 H2O (R00036, EC 4.2.1.24). Catalysed by porphobilinogen synthase: FPB0191_00387.
(5) Porphobilinogen <=> Hydroxymethylbilane. 4 Porphobilinogen + H2O <=> Hydroxymethylbilane + 4 Ammonia (R00084, EC 2.5.1.61). Catalysed by hydroxymethylbilane synthase: FPB0191_00745.
(6) Hydroxymethylbilane <=> Uroporphyrinogen III. Hydroxymethylbilane <=> Uroporphyrinogen III + H2O (R03165, EC 4.2.1.75). Catalysed by uroporphyrinogen-III synthase: FPB0191_00744.
(7) Uroporphyrinogen III <=> Coproporphyrinogen III. Uroporphyrinogen III <=> Coproporphyrinogen III + 4 CO2 (R03197, EC 4.1.1.37). Catalysed by uroporphyrinogen decarboxylase: FPB0191_00049.
(8) Coproporphyrinogen III <=> Protoporphyrinogen IX. Coproporphyrinogen III + 2 S-Adenosyl-L-methionine <=> Protoporphyrinogen IX + 2 CO2 + 2 L-Methionine + 2 5'-Deoxyadenosine (R06895, EC 1.3.98.3). Catalysed by oxygen-independent coproporphyrinogen III oxidase: FPB0191_01693.
(9) Protoporphyrinogen IX <=> Protoporphyrin. Protoporphyrinogen IX + 3 Quinone <=> Protoporphyrin + 3 Hydroquinone (R09489, EC 1.3.5.3). Catalysed by menaquinone-dependent protoporphyrinogen oxidase: FPB0191_00216.
(10) Protoporphyrin <=> Heme. Protoporphyrin + Fe2+ <=> Heme + 2 H+ (R00310, EC 4.98.1.1). Catalysed by protoporphyrin/coproporphyrin ferrochelatase: FPB0191_01882.

[Reaction sequence 9]
(1) GTP <=> 2,5-Diamino-6-(5-phospho-D-ribosylamino)pyrimidin-4(3H)-one. GTP + 4 H2O <=> Formate + 2,5-Diamino-6-(5-phospho-D-ribosylamino)pyrimidin-4(3H)-one + 2 Orthophosphate (R00425, EC 3.5.4.25). Catalysed by GTP cyclohydrolase II: FPB0191_00871.
(2) 2,5-Diamino-6-(5-phospho-D-ribosylamino)pyrimidin-4(3H)-one <=> 5-Amino-6-(5'-phosphoribosylamino)uracil. 2,5-Diamino-6-(5-phospho-D-ribosylamino)pyrimidin-4(3H)-one + H2O <=> 5-Amino-6-(5'-phosphoribosylamino)uracil + Ammonia (R03459, EC 3.5.4.26). Catalysed by diaminohydroxyphosphoribosylaminopyrimidine deaminase / 5-amino-6-(5-phosphoribosylamino)uracil reductase: FPB0191_01957.
(3) 5-Amino-6-(5'-phosphoribosylamino)uracil <=> 5-Amino-6-(5'-phospho-D-ribitylamino)uracil. 5-Amino-6-(5'-phospho-D-ribitylamino)uracil + NADP+ <=> 5-Amino-6-(5'-phosphoribosylamino)uracil + NADPH + H+ (R03458, EC 1.1.1.193). Catalysed by diaminohydroxyphosphoribosylaminopyrimidine deaminase / 5-amino-6-(5-phosphoribosylamino)uracil reductase: FPB0191_01957.
(4) 5-Amino-6-(5'-phospho-D-ribitylamino)uracil <=> 5-Amino-6-(1-D-ribitylamino)uracil. 5-Amino-6-(5'-phospho-D-ribitylamino)uracil + H2O <=> 5-Amino-6-(1-D-ribitylamino)uracil + Orthophosphate (R07280, EC 3.1.3.104). Catalysed by FMN hydrolase / 5-amino-6-(5-phospho-D-ribitylamino)uracil phosphatase: FPB0191_01309.
(5) New starting compound: D-Ribulose 5-phosphate <=> L-3,4-Dihydroxybutan-2-one 4-phosphate. D-Ribulose 5-phosphate <=> L-3,4-Dihydroxybutan-2-one 4-phosphate + Formate (R07281, EC 4.1.99.12). Catalysed by 3,4-dihydroxy 2-butanone 4-phosphate synthase: FPB0191_01364.
(6) 5-Amino-6-(1-D-ribitylamino)uracil + L-3,4-Dihydroxybutan-2-one 4-phosphate <=> 6,7-Dimethyl-8-(D-ribityl)lumazine. 5-Amino-6-(1-D-ribitylamino)uracil + L-3,4-Dihydroxybutan-2-one 4-phosphate <=> 6,7-Dimethyl-8-(D-ribityl)lumazine + 2 H2O + Orthophosphate (R04457, EC 2.5.1.78). Catalysed by 6,7-dimethyl-8-ribityllumazine synthase: FPB0191_01555.
(7) 6,7-Dimethyl-8-(D-ribityl)lumazine <=> Riboflavin. 2 6,7-Dimethyl-8-(D-ribityl)lumazine <=> Riboflavin + 5-Amino-6-(1-D-ribitylamino)uracil (R00066, EC 2.5.1.9). Catalysed by riboflavin synthase: FPB0191_01197.
(8) Riboflavin <=> FMN. ATP + Riboflavin <=> ADP + FMN (R00549, EC 2.7.1.26). Catalysed by riboflavin kinase / FMN adenylyltransferase: FPB0191_00631.
(9) FMN <=> FAD. ATP + FMN <=> Diphosphate + FAD (R00161, EC 2.7.7.2). Catalysed by riboflavin kinase / FMN adenylyltransferase: FPB0191_00631.

[Reaction sequence 10]
(1) L-Aspartate <=> 4-Phospho-L-aspartate. Reaction R00480 (FPB0191_00478, FPB0191_01961), as in step 1 of reaction sequence 7.
(2) 4-Phospho-L-aspartate <=> L-Aspartate 4-semialdehyde. Reaction R02291 (FPB0191_00035), as in step 2 of reaction sequence 7.
(3) L-Aspartate 4-semialdehyde <=> L-Homoserine. L-Homoserine + NAD+ <=> L-Aspartate 4-semialdehyde + NADH + H+ (R01773, EC 1.1.1.3). Catalysed by bifunctional aspartokinase / homoserine dehydrogenase 1: FPB0191_01961. Alternatively: L-Homoserine + NADP+ <=> L-Aspartate 4-semialdehyde + NADPH + H+ (R01775, EC 1.1.1.3). Catalysed by bifunctional aspartokinase / homoserine dehydrogenase 1: FPB0191_01961.
(4) L-Homoserine <=> O-Succinyl-L-homoserine. Succinyl-CoA + L-Homoserine <=> CoA + O-Succinyl-L-homoserine (R01777, EC 2.3.1.46). Catalysed by homoserine O-succinyltransferase/O-acetyltransferase: FPB0191_00065.
(5) O-Succinyl-L-homoserine <=> L-Cystathionine. O-Succinyl-L-homoserine + L-Cysteine <=> L-Cystathionine + Succinate (R03260, EC 2.5.1.48). Catalysed by cystathionine gamma-synthase: FPB0191_01992.
(6) From the product of step 3: L-Homoserine <=> O-Phospho-L-homoserine. ATP + L-Homoserine <=> ADP + O-Phospho-L-homoserine (R01771, EC 2.7.1.39). Catalysed by homoserine kinase: FPB0191_01960.

The pathway described above: Metabolic pathways - Frischella perrara
KEGG pathway fpp01100
Class: Pathway map
